iSynCJ816 (SBRG/bigg_models_data): Starch and sucrose metabolism
Organism: Synechocystis sp. PCC 6803
4 reactions and 4 genes.
The model file names no subsystems; reactions are grouped by the subsystem or pathway that their identifiers have in BiGG, VMH, KEGG or MetaCyc, so a group may be only a fragment of its pathway.

reaction | equation | compartment | EC | gene rule | PMID
glucose-1-phosphate cytidylyltransferase | CTP + D-Glucose 1-phosphate + H+ → CDP-glucose + Diphosphate | cytosol | - | slr0983 | -
glucosylglycerol-phosphate synthase | ADP-glucose + sn-Glycerol 3-phosphate → ADP + 2-(beta-D-Glucosyl)-sn-glycerol 3-phosphate + H+ | cytosol | 2.4.1.213 | sll1566 | -
glucosylglycerol 3-phosphatase | 2-(beta-D-Glucosyl)-sn-glycerol 3-phosphate + H2O → 2-(beta-D-Glucosyl)-sn-glycerol + Orthophosphate | cytosol | 3.1.3.69 | slr0746 | -
maltose synthetase | H2O + Maltose → 2 D-Glucose | cytosol | 3.2.1.20 | sll1676 | -

Genes: slr0983, sll1566, slr0746, sll1676